KB1 (AGStecher/OMM12-Resource): glycine cleavage
Organism: Enterococcus faecalis
7 reactions and 9 genes.

reaction | equation | compartment | EC | gene rule | PMID
rxn00154_c0: pyruvate:NAD+ 2-oxidoreductase (CoA-acetylating) | Pyruvate + NAD + CoA -> CO2 + NADH + Acetyl-CoA | cytosol | 1.8.1.4, 1.6.4.3 | (QQR12054_1 and (QQR12055_1 or QQR12272_1)) or QQR11797_1 or QQR12056_1 or QQR12057_1 or QQR12271_1 or QQR12274_1 or QQR13059_1 | -
rxn00908_c0: glycine synthase | NAD + Glycine + Tetrahydrofolate -> CO2 + NADH + NH3 + 5-10-Methylenetetrahydrofolate | cytosol | 1.8.1.4, 1.6.4.3 | QQR11797_1 or QQR12057_1 or QQR12274_1 or QQR13059_1 | -
rxn01241_c0: Dihydrolipoamide:NAD+ oxidoreductase | NAD + Dihydrolipoamide <-> H+ + NADH + Lipoamide | cytosol | 1.8.1.4, 1.6.4.3 | QQR11797_1 or QQR12057_1 or QQR12274_1 or QQR13059_1 | -
rxn01418_c0: 2-oxoadipate dehydrogenase complex | H+ + NAD + CoA + 2-Oxoadipate -> CO2 + NADH + Glutaryl-CoA | cytosol | 1.8.1.4, 1.6.4.3 | QQR11797_1 or QQR12057_1 or QQR12271_1 or QQR12274_1 or QQR13059_1 | -
rxn06493_c0: dihydrolipoylprotein:NAD+ oxidoreductase | NAD + Dihydrolipolprotein <-> H+ + NADH + Lipoylprotein | cytosol | 1.8.1.4, 1.6.4.3 | QQR11797_1 or QQR12057_1 or QQR12274_1 or QQR13059_1 | -
rxn08094_c0: 2-Oxoglutarate dehydrogenase complex | NAD + 2-Oxoglutarate + CoA -> CO2 + NADH + Succinyl-CoA | cytosol | 1.8.1.4, 1.6.4.3 | QQR11797_1 or QQR12057_1 or QQR12271_1 or QQR12274_1 or QQR13059_1 | -
rxn15694_c0: enzyme N6-(dihydrolipoyl)lysine:NAD+ oxidoreductase | NAD + Dihydrolipoamide-E <-> H+ + NADH + Enzyme N6-(lipoyl)lysine | cytosol | 1.8.1.4, 1.6.4.3 | QQR11797_1 or QQR12057_1 or QQR12274_1 or QQR13059_1 | -

Genes: QQR12054_1, QQR12055_1, QQR12272_1, QQR11797_1, QQR12056_1, QQR12057_1, QQR12271_1, QQR12274_1, QQR13059_1